One subsystem of Gut microbiome atlas model msp_0140, a genome-scale metabolic model of Klebsiella oxytoca (metagenomic species pangenome msp_0140): 10 reactions.
The model file names no subsystems; reactions are grouped by the subsystem or pathway that their identifiers have in BiGG, VMH, KEGG or MetaCyc, so a group may be only a fragment of its pathway.

- CoA + Acetoacetyl-CoA → 2 Acetyl-CoA in the cytosol. Acetyl-CoA:acetyl-CoA C-acetyltransferase (EC 2.3.1.16, 2.3.1.9), no gene assigned.
- Crotonyl-CoA + FADH2 → FAD + Butyryl-CoA in the cytosol. Butanoyl-CoA:oxygen 2-oxidoreductase (EC 1.3.3.6, 1.3.99.2, 1.3.99.3, 1.3.99.-), no gene assigned.
- FADH2 + (2E)-Hexadecenoyl-CoA → FAD + Palmitoyl-CoA in the cytosol. Palmitoyl-CoA:oxygen 2-oxidoreductase (EC 1.3.3.6, 1.3.99.3, 1.3.99.13, 1.3.99.-), no gene assigned.
- FADH2 + (2E)-Octenoyl-CoA → FAD + Octanoyl-CoA in the cytosol. Octanoyl-CoA:oxygen 2-oxidoreductase (EC 1.3.3.6, 1.3.99.3, 1.3.99.13, 1.3.99.-), no gene assigned.
- FADH2 + (2E)-Dodecenoyl-CoA → FAD + Lauroyl-CoA in the cytosol. Lauroyl-CoA:(acceptor) 2,3-oxidoreductase (EC 1.3.3.6, 1.3.99.3, 1.3.99.13, 1.3.99.-), no gene assigned.
- FADH2 + (2E)-Tetradecenoyl-CoA → FAD + Myristoyl-CoA in the cytosol. Tetradecanoyl-CoA:(acceptor) 2,3-oxidoreductase (EC 1.3.3.6, 1.3.99.3, 1.3.99.13, 1.3.99.-), no gene assigned.
- FADH2 + (2E)-Hexenoyl-CoA → FAD + Hexanoyl-CoA in the cytosol. Hexanoyl-CoA:(acceptor) 2,3-oxidoreductase (EC 1.3.3.6, 1.3.99.2, 1.3.99.3, 1.3.99.13, 1.3.99.-), no gene assigned.
- FADH2 + (2E)-Decenoyl-CoA → FAD + Decanoyl-CoA in the cytosol. Decanoyl-CoA:(acceptor) 2,3-oxidoreductase (EC 1.3.3.6, 1.3.99.3, 1.3.99.13, 1.3.99.-), no gene assigned.
- NADH + H+ + RCHO → NAD + 1-Alcohol in the cytosol. primary_alcohol:NAD+ oxidoreductase (EC 1.1.1.1, 1.1.1.71), no gene assigned.
- NAD + Reduced rubredoxin ⇌ NADH + H+ + Oxidized rubredoxin in the cytosol. Rubredoxin:NAD+ oxidoreductase (EC 1.18.1.1, 1.18.1.4), no gene assigned.

Subsystem: Fatty Acid Degradation